One subsystem of 1618916.0 (lanl/friendlyNets), a genome-scale metabolic model of Parcubacteria group bacterium GW2011_GWC1_45_9: 7 reactions and 2 genes.
The model file names no subsystems; reactions are grouped by the subsystem or pathway that their identifiers have in BiGG, VMH, KEGG or MetaCyc, so a group may be only a fragment of its pathway.

1. S-Adenosyl-L-methionine:glycine N-methyltransferase, EC 2.1.1.156, 2.1.1.162, 2.1.1.20
   S-Adenosyl-homocysteine + H+ + Sarcosine -> S-Adenosyl-L-methionine + Glycine  (cytosol)

2. 5,10-Methylenetetrahydrofolate:glycine hydroxymethyltransferase, EC 2.1.2.1
   5-10-Methylenetetrahydrofolate + H2O + Glycine <-> L-Serine + Tetrahydrofolate  (cytosol)
   Genes: MBI4127584.1 or MBI4127575.1

3. L-serine hydro-lyase (adding homocysteine; L-cystathionine-forming), EC 4.2.1.22
   L-Serine + Homocysteine -> (2R)-2-azaniumyl-4-{[(2R)-2-azaniumyl-2-carboxylatoethyl]sulfanyl}butanoate + H2O  (cytosol)

4. Succinyl-CoA:glycine C-succinyl-transferase(decarboxylating), EC 2.3.1.37
   Glycine + H+ + Succinyl-CoA -> CoA + CO2 + 5-Aminolevulinate  (cytosol)

5. L-Homoserine:NADP+ oxidoreductase, EC 1.1.1.3
   L-Homoserine + NADP -> L-Aspartate4-semialdehyde + NADPH + H+  (cytosol)

6. Choline:oxygen 1-oxidoreductase, EC 1.1.3.17
   O2 + Choline -> H2O2 + Betaine aldehyde  (cytosol)

7. p-cumic alcohol:NAD+ oxidoreductase, EC 1.2.1.8
   Betaine aldehyde + H2O + NAD -> BET + NADH + 2 H+  (cytosol)

Subsystem: Glycine, serine and threonine metabolism